Alanine and Aspartate Metabolism in an organism or community that the file does not name
Subsystem of SRR9274838.asm1 (Gibbons-Lab/2021_microbiome_course_data), a genome-scale metabolic model of an organism or community that the file does not name. It holds 9 reactions and 15 genes.
The model file names no subsystems; reactions are grouped by the subsystem or pathway that their identifiers have in BiGG, VMH, KEGG or MetaCyc, so a group may be only a fragment of its pathway.

- L-Alanine ⇌ D-Alanine in the cytosol. Alanine racemase (EC 5.1.1.1), encoded by k141_150_91 or k141_202_24.
- 2-Oxoglutarate + L-Alanine ⇌ L-Glutamate + Pyruvate in the cytosol. L-alanine transaminase (EC 2.6.1.2), encoded by k141_0_49 or k141_202_169 or k141_202_21 or k141_234_80.
- 2-Oxoglutarate + L-Aspartate ⇌ L-Glutamate + Oxaloacetate in the cytosol. Aspartate transaminase (EC 2.6.1.1), encoded by k141_0_49 or k141_202_21 or k141_234_80 or k141_273_51.
- L-Asparagine + H2O → L-Aspartate + Ammonium in the periplasm. L-asparaginase (EC 3.5.1.1, 3.5.1.38, 3.5.5.4), encoded by k141_12_27 or k141_149_62.
- L-Asparagine + H2O → L-Aspartate + Ammonium in the cytosol. L-asparaginase (EC 3.5.1.1, 3.5.1.38, 3.5.5.4), encoded by k141_12_27 or k141_149_62 or k141_234_27 or k141_75_41.
- L-Aspartate + ATP + L-Glutamine + H2O → AMP + L-Asparagine + L-Glutamate + H+ + Diphosphate in the cytosol. Asparagine synthase (glutamine-hydrolysing) (EC 6.3.5.4), encoded by k141_202_173 or k141_75_41.
- L-Aspartate + ATP + Ammonium → AMP + L-Asparagine + H+ + Diphosphate in the cytosol. Asparagine synthetase (EC 6.3.1.1, 6.3.5.4), encoded by k141_149_62 or k141_202_173 or k141_233_29.
- L-Aspartate + H2O + O2 → Hydrogen peroxide + Ammonium + Oxaloacetate in the cytosol. L-aspartate oxidase (EC 1.4.3.16, 1.4.3.2), encoded by k141_280_60.
- L-Aspartate → Fumarate + Ammonium in the cytosol. L-aspartase (EC 4.3.1.1), encoded by k141_202_36.

Genes: k141_150_91, k141_202_24, k141_0_49, k141_202_169, k141_202_21, k141_234_80, k141_12_27, k141_149_62, k141_234_27, k141_75_41, k141_202_173, k141_233_29, k141_280_60, k141_202_36, k141_273_51